Pantoea.dispersa_25_model (LanCong07/maize): Cell Envelope Biosynthesis
Organism: Pantoea dispersa
7 reactions.
The model file names no subsystems; reactions are grouped by the subsystem or pathway that their identifiers have in BiGG, VMH, KEGG or MetaCyc, so a group may be only a fragment of its pathway.

1. D-alanine-D-alanine ligase (reversible), EC 6.3.2.4
   2 D-Alanine + ATP <=> ADP + D-Alanyl-D-alanine + H+ + Phosphate  (cytosol)

2. UDP-N-acetylmuramoyl-L-alanyl-D-glutamyl-meso-2,6-diaminopimeloyl-D-alanyl-D-alanine synthetase, EC 6.3.2.10
   D-Alanyl-D-alanine + ATP + UDP-N-acetylmuramoyl-L-alanyl-D-gamma-glutamyl-meso-2,6-diaminopimelate => ADP + H+ + Phosphate + UDP-N-acetylmuramoyl-L-alanyl-D-glutamyl-meso-2,6-diaminopimeloyl-D-alanyl-D-alanine  (cytosol)

3. Phospho-N-acetylmuramoyl-pentapeptide-transferase (meso-2,6-diaminopimelate), EC 2.7.8.13
   Undecaprenyl phosphate + UDP-N-acetylmuramoyl-L-alanyl-D-glutamyl-meso-2,6-diaminopimeloyl-D-alanyl-D-alanine => Undecaprenyl-diphospho-N-acetylmuramoyl-L-alanyl-D-glutamyl-meso-2,6-diaminopimeloyl-D-alanyl-D-alanine + UMP  (cytosol)

4. UDP-N-acetylglucosamine-N-acetylmuramyl-(pentapeptide)pyrophosphoryl-undecaprenol N-acetylglucosamine transferase, EC 2.4.1.227
   UDP-N-acetyl-D-glucosamine + Undecaprenyl-diphospho-N-acetylmuramoyl-L-alanyl-D-glutamyl-meso-2,6-diaminopimeloyl-D-alanyl-D-alanine => H+ + Undecaprenyl-diphospho-N-acetylmuramoyl-(N-acetylglucosamine)-L-ala-D-glu-meso-2,6-diaminopimeloyl-D-ala-D-ala + UDP  (cytosol)

5. UTP-glucose-1-phosphate uridylyltransferase (irreversible), EC 2.7.7.64, 2.7.7.9
   D-Glucose 1-phosphate + H+ + UTP => Diphosphate + UDPglucose  (cytosol)

6. Undecaprenyl-diphosphatase
   H2O + Undecaprenyl diphosphate => H+ + Phosphate + Undecaprenyl phosphate  (cytosol)

Boundary reactions, extracellular space, leaves the system: Undecaprenyl phosphate.